reconB (resendislab/Modeling_Heterogeneity_Cancer_Metabolism_MICOM): Transport, nuclear
Organism: Homo sapiens
9 reactions.

reaction | equation | compartment | EC | gene rule | PMID
DATPtn: dATP diffusion in nucleus | dATP(4-) [cytoplasm] <=> dATP(4-) [nucleus] | several | - | - | -
DCTPtn: dCTP diffusion in nucleus | dCTP [cytoplasm] <=> dCTP [nucleus] | several | - | - | -
DGTPtn: dGTP diffusion in nucleus | dGTP [cytoplasm] <=> dGTP [nucleus] | several | - | - | -
DIDPtn: dIDP nuclear transport | 2'-deoxyinosine-5'-diphosphate [cytoplasm] <=> 2'-deoxyinosine-5'-diphosphate [nucleus] | several | - | - | -
DITPtn: dITP nuclear transport | dITP(4-) [cytoplasm] <=> dITP(4-) [nucleus] | several | - | - | -
DTDPtn: dTDP nuclear transport | dTDP(3-) [cytoplasm] <=> dTDP(3-) [nucleus] | several | - | - | -
DTTPtn: dTTP diffusion in nucleus | dTTP(4-) [cytoplasm] <=> dTTP(4-) [nucleus] | several | - | - | -
IDPtn: IDP nuclear transport | IDP(3-) [cytoplasm] <=> IDP(3-) [nucleus] | several | - | - | -
ITPtn: ITP nuclear transport | ITP(3-) [cytoplasm] <=> ITP(3-) [nucleus] | several | - | - | -